pyruvate fermentation to isobutanol (engineered) in an organism or community that the file does not name
Subsystem of GCA_900637515.1 (dienerlab/2026_strain_course), a genome-scale metabolic model of an organism or community that the file does not name. It holds 39 reactions and 7 genes.

1. Ethanol:NAD+ oxidoreductase, EC 1.1.1.1
   NAD + Ethanol ⇌ H+ + NADH + Acetaldehyde  (cytosol)
   Genes: LR134375_1_1854
   KEGG R00754; MetaNetX MNXR95725

2. Glycerol:NAD+ oxidoreductase, EC 1.1.1.21
   NAD + Glycerol ⇌ H+ + NADH + D-Glyceraldehyde  (cytosol)
   Genes: LR134375_1_1730 or LR134375_1_1854
   KEGG R01036; MetaNetX MNXR95709

3. Retinol:NAD+ oxidoreductase, EC 1.1.1.1
   NAD + Retinol ⇌ H+ + NADH + Retinal  (cytosol)
   Genes: LR134375_1_1854
   KEGG R02124; MetaNetX MNXR103439

4. (R)-Mevalonate:NAD+ oxidoreductase, EC 1.1.1.1
   NADH + Mevaldate → NAD + Mevalonic acid  (cytosol)
   Genes: LR134375_1_1854
   KEGG R02246; MetaNetX MNXR107403

5. Propane-1,3-diol:NAD+ 1-oxidoreductase, EC 1.1.1.1
   H+ + NADH + Propanal ⇌ NAD + Optal  (cytosol)
   Genes: LR134375_1_1854
   KEGG R02377; MetaNetX MNXR95727

6. Phenylethylalcohol:NAD+ oxidoreductase, EC 1.1.1.1
   NAD + 2-phenylethanol ⇌ H+ + NADH + alpha-Tolualdehyde  (cytosol)
   Genes: LR134375_1_1854
   KEGG R02611; MetaNetX MNXR95722

7. 4-Hydroxyphenylethanol:NAD+ oxidoreductase, EC 1.1.1.1
   NAD + Tyrosol ⇌ H+ + NADH + 4-Hydroxyphenylacetaldehyde  (cytosol)
   Genes: LR134375_1_1854
   KEGG R04304; MetaNetX MNXR108795

8. rxn03282, EC 1.1.1.1
   NAD + 5beta-Cholestane-3alpha,7alpha,26-triol ⇌ H+ + NADH + 3alpha,7alpha-Dihydroxy-5beta-cholestan-26-al  (cytosol)
   Genes: LR134375_1_1854
   KEGG R04805; MetaNetX MNXR109129

9. 3,4-Dihydroxyphenylethyleneglycol:NAD+ oxidoreductase, EC 1.1.1.1
   NAD + 3,4-Dihydroxyphenylethyleneglycol ⇌ H+ + NADH + 3,4-Dihydroxymandelaldehyde  (cytosol)
   Genes: LR134375_1_1854
   KEGG R04880; MetaNetX MNXR94833

10. 3-Methylbutanol:NAD(P) oxidoreductase, EC 1.1.1.1
   NAD + Isoamyl alcohol ⇌ H+ + NADH + 3-Methylbutanal  (cytosol)
   Genes: LR134375_1_1854
   MetaNetX MNXR95720

11. 1-hydroxymethylnaphthalene:NAD+ oxidoreductase, EC 1.1.1.1
   NAD + 1-Naphthalenemethanol ⇌ H+ + NADH + 1-Naphthaldehyde  (cytosol)
   Genes: LR134375_1_1854
   KEGG R06917; MetaNetX MNXR110642

12. (2-naphthyl)methanol:NAD+ oxidoreductase, EC 1.1.1.1
   NAD + (2-Naphthyl)methanol ⇌ H+ + NADH + 2-Naphthaldehyde  (cytosol)
   Genes: LR134375_1_1854
   KEGG R06927; MetaNetX MNXR110652

13. Trichloroethanol:NAD+ oxidoreductase, EC 1.1.1.1
   H+ + NADH + Chloral hydrate → H2O + NAD + Trichloroethanol  (cytosol)
   Genes: LR134375_1_1854
   KEGG R07105; MetaNetX MNXR110813

14. alcophosphamide:NAD+ oxidoreductase, EC 1.1.1.1
   H+ + NADH + Aldophosphamide ⇌ NAD + Alcophosphamide  (cytosol)
   Genes: LR134375_1_1854
   KEGG R08281; MetaNetX MNXR111836

15. 2-phenyl-1,3-propanediol monocarbamate:NAD+ oxidoreductase, EC 1.1.1.1
   NAD + 2-Phenyl-1,3-propanediol monocarbamate ⇌ H+ + NADH + 3-Carbamoyl-2-phenylpropionaldehyde  (cytosol)
   Genes: LR134375_1_1854
   KEGG R08306; MetaNetX MNXR111858

16. 4-hydroxy-5-phenyltetrahydro-1,3-oxazin-2-one:NAD+ oxidoreductase, EC 1.1.1.1
   NAD + 4-Hydroxy-5-phenyltetrahydro-1,3-oxazin-2-one ⇌ H+ + NADH + 5-Phenyl-1,3-oxazinane-2,4-dione  (cytosol)
   Genes: LR134375_1_1854
   KEGG R08310; MetaNetX MNXR111862

17. 3-Methyl-2-oxobutanoate decarboxylase, EC 4.1.1.72
   CO2 + 2-methylpropanal → H+ + 3-Methyl-2-oxobutanoate  (cytosol)
   MetaNetX MNXR94922

18. aldehyde dehydrogenase (isobutyl alcohol, NAD), EC 1.1.1.1
   H+ + NADH + 2-methylpropanal → NAD + Isobutyl alcohol  (cytosol)
   Genes: LR134375_1_1854
   MetaNetX MNXR95718

19. trans-3-Chloro-2-propene-1-ol:NAD+ oxidoreductase, EC 1.1.1.1
   NAD + trans-3-Chloro-2-propene-1-ol ⇌ H+ + NADH + 3-Chloroallyl aldehyde  (cytosol)
   Genes: LR134375_1_1854
   KEGG R05233; MetaNetX MNXR109409

20. cis-3-Chloro-2-propene-1-ol:NAD+ oxidoreductase, EC 1.1.1.1
   NAD + cis-3-Chloro-2-propene-1-ol ⇌ H+ + NADH + cis-3-Chloroallyl aldehyde  (cytosol)
   Genes: LR134375_1_1854
   KEGG R05234; MetaNetX MNXR109410

21. (R)-2,3-Dihydroxy-3-methylbutanoate:NADP+ oxidoreductase (isomerizing), EC 1.1.1.86
   NADP + (2R)-2,3-dihydroxy-3-methylbutanoate ⇌ H+ + NADPH + (2S)-2-hydroxy-2-methyl-3-oxobutanoate  (cytosol)
   Genes: LR134375_1_1484

22. (S)-2-Acetolactate pyruvate-lyase (carboxylating), EC 2.2.1.6
   TPP + (2S)-2-hydroxy-2-methyl-3-oxobutanoate ⇌ Pyruvate + 2-Hydroxyethyl-ThPP  (cytosol)
   Genes: LR134375_1_1487 or LR134375_1_481 or LR134375_1_953

23. pyruvate:pyruvate acetaldehydetransferase (decarboxylating), EC 2.2.1.6
   H+ + 2 Pyruvate → CO2 + ALCTT  (cytosol)
   Genes: LR134375_1_1487 or LR134375_1_481 or LR134375_1_953
   KEGG R00006; MetaNetX MNXR106335

24. 2-Acetolactate pyruvate-lyase (carboxylating), EC 2.2.1.6
   ALCTT + TPP ⇌ Pyruvate + 2-Hydroxyethyl-ThPP  (cytosol)
   Genes: LR134375_1_1487 or LR134375_1_481 or LR134375_1_953
   KEGG R03050; MetaNetX MNXR107912

25. pyruvate:thiamin diphosphate acetaldehydetransferase (decarboxylating), EC 2.2.1.6
   H+ + Pyruvate + TPP → CO2 + 2-Hydroxyethyl-ThPP  (cytosol)
   Genes: LR134375_1_1487 or LR134375_1_481 or LR134375_1_953
   KEGG R00014; MetaNetX MNXR102428

26. (S)-2-Aceto-2-hydroxybutanoate pyruvate-lyase (carboxylating), EC 2.2.1.6
   2-Hydroxyethyl-ThPP + 2-Oxobutyrate ⇌ TPP + 2-Aceto-2-hydroxybutanoate  (cytosol)
   Genes: LR134375_1_1487 or LR134375_1_481 or LR134375_1_953

27. (S)-2-Aceto-2-hydroxybutanoate:NADP+ oxidoreductase (isomerizing), EC 1.1.1.86
   2-Aceto-2-hydroxybutanoate ⇌ (R)-3-Hydroxy-3-methyl-2-oxopentanoate  (cytosol)
   Genes: LR134375_1_1484

28. (R)-2,3-Dihydroxy-3-methylpentanoate:NADP+ oxidoreductase (isomerizing), EC 1.1.1.86
   NADP + 2,3-Dihydroxy-3-methylvalerate ⇌ H+ + NADPH + (R)-3-Hydroxy-3-methyl-2-oxopentanoate  (cytosol)
   Genes: LR134375_1_1484

29. ketol-acid reductoisomerase (2-Acetolactate), EC 1.1.1.86
   H+ + NADPH + 2-Aceto-2-hydroxybutanoate ⇌ NADP + 2,3-Dihydroxy-3-methylvalerate  (cytosol)
   Genes: LR134375_1_1484

30. (R)-2,3-Dihydroxy-3-methylpentanoate hydro-lyase, EC 4.2.1.9
   2,3-Dihydroxy-3-methylvalerate → H2O + 3MOP  (cytosol)
   Genes: LR134375_1_1489

31. (3S)-3-Methyl-2-oxopentanoate carboxy-lyase, EC 4.1.1.72
   H+ + 3MOP → CO2 + 2-Methylbutanal  (cytosol)
   KEGG R03894; MetaNetX MNXR94925

32. dihydroxy-acid dehydratase (2,3-dihydroxy-3-methylpentanoate), EC 4.2.1.9
   2,3-Dihydroxy-3-methylvalerate → H2O + (R)-2-Oxo-3-methylpentanoate  (cytosol)
   Genes: LR134375_1_1489

33. pyruvate:2-oxobutanoate acetaldehydetransferase (decarboxylating), EC 2.2.1.6
   H+ + Pyruvate + 2-Oxobutyrate → CO2 + 2-Aceto-2-hydroxybutanoate  (cytosol)
   Genes: LR134375_1_1487 or LR134375_1_481 or LR134375_1_953

34. pyruvate:pyruvate acetaldehydetransferase (decarboxylating), EC 2.2.1.6
   H+ + 2 Pyruvate → CO2 + (2S)-2-hydroxy-2-methyl-3-oxobutanoate  (cytosol)
   Genes: LR134375_1_1487 or LR134375_1_481 or LR134375_1_953

35. (S)-2-Acetolactate methylmutase, EC 1.1.1.86
   (2S)-2-hydroxy-2-methyl-3-oxobutanoate ⇌ 2-Oxo-3-hydroxyisovalerate  (cytosol)
   Genes: LR134375_1_1484

36. (R)-2,3-Dihydroxy-3-methylbutanoate:NADP+ oxidoreductase (isomerizing), EC 1.1.1.86
   NADP + 2,3-Dihydroxy-isovalerate ⇌ H+ + NADPH + 2-Oxo-3-hydroxyisovalerate  (cytosol)
   Genes: LR134375_1_1484

37. 2,3-Dihydroxy-3-methylbutanoate:NADP+ oxidoreductase (isomerizing), EC 1.1.1.86
   H+ + ALCTT + NADPH → NADP + 2,3-Dihydroxy-isovalerate  (cytosol)
   Genes: LR134375_1_1484
   KEGG R03051; MetaNetX MNXR107913

38. 2,3-Dihydroxy-3-methylbutanoate hydro-lyase, EC 4.2.1.9
   2,3-Dihydroxy-isovalerate → H2O + 3-Methyl-2-oxobutanoate  (cytosol)
   Genes: LR134375_1_1489
   KEGG R01209; MetaNetX MNXR106867

39. (R)-2,3-Dihydroxy-3-methylbutanoate hydro-lyase, EC 4.2.1.9
   (2R)-2,3-dihydroxy-3-methylbutanoate → H2O + 3-Methyl-2-oxobutanoate  (cytosol)
   Genes: LR134375_1_1489